AGORA2 Acinetobacter baumannii Naval 83: Unassigned
Organism: Acinetobacter baumannii Naval 83
5 reactions and 4 genes.

reaction | equation | compartment | EC | gene rule | PMID
Propanoate:CoA ligase (AMP-forming) irreversible | ATP + H+ + Propionate => Propinol adenylate + Diphosphate | cytosol | - | ACINNAV83_RS17350 | -
Propinol Adenylate:Coa Ligase (AMP-Forming) Ec:6.2.1.17 Ec:6.2.1.1 | Propinol adenylate + CoA <=> AMP + H+ + Propanoyl-CoA | cytosol | 6.2.1.17 | ACINNAV83_RS17350 | -
ATP:(R)-Glycerate 3-Phosphotransferase Ec:2.7.1.31 | ATP + D-glycerate => 3-Phospho-D-glycerate + ADP + H+ | cytosol | 2.7.1.31 | ACINNAV83_RS10620 | -
Isocitrate:NADP+ Oxidoreductase (Decarboxylating) Ec:1.1.1.42 | Isocitrate + NADP+ <=> oxalatosuccinate(3-) + H+ + NADPH | cytosol | 1.1.1.42 | ACINNAV83_RS23585 or ACINNAV83_RS23575 | -
Oxalosuccinate:NADP+ Oxidoreductase (Decarboxylating) Ec:1.1.1.42 | oxalatosuccinate(3-) + H+ => 2-Oxoglutarate + CO2 | cytosol | 1.1.1.42 | ACINNAV83_RS23575 or ACINNAV83_RS23585 | -

Genes: ACINNAV83_RS23575, ACINNAV83_RS23585, ACINNAV83_RS17350, ACINNAV83_RS10620